Cofactor recycling in an organism or community that the file does not name
Subsystem of test (arendma/Crekapp), a genome-scale metabolic model of an organism or community that the file does not name. It holds 6 reactions and 10 genes.

- Ferricytochrome c → Ferrocytochrome c in the chloroplast. ferrocytochrome c recycle, chloroplast, encoded by A0A2K3CUH7 or A8J9G6.
- Ferrocytochrome c → Ferricytochrome c in the chloroplast. ferrocytochrome c recycle, chloroplast (reversible), encoded by A0A2K3CUH7 or A8J9G6.
- Ferricytochrome b5 → Ferrocytochrome b5 in the cytosol. ferrocytochrome b5 recycle, cytosol, encoded by A8J8L3 or A8J8L2 or A8HT22 or A8HUL5 or A8J8L1.
- Ferrocytochrome b5 → Ferricytochrome b5 in the cytosol. ferrocytochrome b5 recycle, cytosol (reversible), encoded by A8J8L3 or A8J8L2 or A8HT22 or A8HUL5 or A8J8L1.
- Electron transfer flavoprotein oxidized + FADH2 → Electron transfer flavoprotein reduced + FAD in the mitochondria. electron transfer flavoprotein, encoded by A0A2K3CUK9 and A0A2K3D741.
- Electron transfer flavoprotein reduced [mitochondria] + Ubiquinone [mitochondria] + 1.1292e-06 prot_A0A2K3E1J5 [cytosol] → Electron transfer flavoprotein oxidized [mitochondria] + Ubiquinol [mitochondria]. Electron transfer flavoprotein-ubiquinone oxidoreductase (No1), encoded by A0A2K3E1J5.

Genes: A0A2K3CUH7, A8J9G6, A8J8L3, A8J8L2, A8HT22, A8HUL5, A8J8L1, A0A2K3CUK9, A0A2K3D741, A0A2K3E1J5